One subsystem of Lactobacillus rhamnosus strain 24 (Tjmoutinho/Lactobacillus), a genome-scale metabolic model of Lacticaseibacillus rhamnosus: 3 reactions and 1 gene.
The model file names no subsystems; reactions are grouped by the subsystem or pathway that their identifiers have in BiGG, VMH, KEGG or MetaCyc, so a group may be only a fragment of its pathway.

1. rxn07875, EC 1.2.1.-, 1.2.1.86
   H2O + NAD + Geranial ⇌ NADH + 2 H+ + Geranic acid  (cytosol)
   Genes: 47715__SBML_DOTCSBML_DOT__peg_._1000

2. rxn07876, EC 1.2.1.-
   H2O + NAD + (R)-(+)-Citronellal ⇌ NADH + 2 H+ + Citronellate  (cytosol)
   Genes: 47715__SBML_DOTCSBML_DOT__peg_._1000

3. rxn07885, EC 1.2.1.-
   H2O + NAD + (S)-(-)-Citronellal ⇌ NADH + 2 H+ + Citronellate  (cytosol)
   Genes: 47715__SBML_DOTCSBML_DOT__peg_._1000

Subsystem: Geraniol degradation